zeta_proteobacterium_SCGC_AB-604-B04_SEED_model (sandialabs/RetSynth): D-Glutamine and D-glutamate metabolism
Organism: an organism or community that the file does not name
3 reactions.
The model file names no subsystems; reactions are grouped by the subsystem or pathway that their identifiers have in BiGG, VMH, KEGG or MetaCyc, so a group may be only a fragment of its pathway.

reaction | equation | compartment | EC | gene rule | PMID
L-Glutamate racemase | L-Glutamate => D-Glutamate | cytosol_0 | 5.1.1.3 | unknown gene | -
UDP-N-acetylmuramoyl-L-alanine:D-glutamate ligase(ADP-forming) | UDP-N-acetylmuramoyl-L-alanine + D-Glutamate + ATP => H+ + Phosphate + UDP-N-acetylmuramoyl-L-alanyl-D-glutamate + ADP | cytosol_0 | 6.3.2.9 | unknown gene | -
UDP-N-acetylmuramate:L-alanine ligase (ADP-forming) | UDP-MurNAc + ATP + L-Alanine => UDP-N-acetylmuramoyl-L-alanine + H+ + Phosphate + ADP | cytosol_0 | 6.3.2.8 | unknown gene | -